Reactions with no subsystem in Xenorhabdus bovienii SS-2004 (part 1 of 2)
Subsystem of KBase model GCF_000027225.1, a genome-scale metabolic model of Xenorhabdus bovienii SS-2004. It holds 215 reactions and 200 genes.

- ATP + CoA + fa6 => PPi + AMP + fa6coa in the cytosol. FACOAL160(ISO) (EC 6.2.1.3), encoded by XBJ1_RS09130 and XBJ1_RS07515 and XBJ1_RS01800 and XBJ1_RS04870 and XBJ1_RS19040 and XBJ1_RS09520 and XBJ1_RS09120 and XBJ1_RS11445 and XBJ1_RS11415 and XBJ1_RS11410 and XBJ1_RS09125 and XBJ1_RS08360 and XBJ1_RS01345 and XBJ1_RS14930.
- fa6coa + 1-isohexadecanoyl-sn-glycerol 3-phosphate => CoA + H+ + 1,2-diisohexadecanoyl-sn-glycerol 3-phosphate in the cytosol. isohexadecanoyl-1-acylglycerol-3-phosphate O-acyltransferase (EC 2.3.1.51), encoded by XBJ1_RS18425 and XBJ1_RS07730.
- CTP + 1,2-diisohexadecanoyl-sn-glycerol 3-phosphate <=> PPi + H+ + CDP-1,2-diisohexadecanoylglycerol in the cytosol. isohexadecanoyl-phosphatidate cytidylyltransferase (EC 2.7.7.41), encoded by XBJ1_RS18420 and XBJ1_RS02585.
- L-Serine + CDP-1,2-diisohexadecanoylglycerol => CMP + 2 H+ + Diisohexadecanoylphosphatidylserine in the cytosol. isohexadecanoyl-CDPdiacylglycerol-serine O-phosphatidyltransferase (EC 2.7.8.8), encoded by XBJ1_RS13805.
- 2 H+ + Diisohexadecanoylphosphatidylserine <=> CO2 + Diisohexadecanoylphosphatidylethanolamine in the cytosol. isohexadecanoyl-phosphatidylserine decarboxylase (EC 4.1.1.65), encoded by XBJ1_RS17620.
- Glycerol-3-phosphate + CDP-1,2-diisohexadecanoylglycerol <=> CMP + Diisohexadecanoylphosphatidylglycerophosphate in the cytosol. isohexadecanoyl-CDPdiacylglycerol:sn-glycerol-3-phosphate 3-phosphatidyltransferase (EC 2.7.8.5), encoded by XBJ1_RS11345 and XBJ1_RS09375.
- H2O + Diisohexadecanoylphosphatidylglycerophosphate => Phosphate + H+ + Diisohexadecanoylphosphatidylglycerol in the cytosol. isohexadecanoyl-Phosphatidylglycerophosphate phosphohydrolase (EC 3.1.3.27), encoded by XBJ1_RS07170.
- 2 Diisohexadecanoylphosphatidylglycerol <=> Glycerol + Isohexadecanoylcardiolipin (B. subtilis) in the cytosol. isohexadecanoyl-cardiolipin synthase, encoded by XBJ1_RS10205.
- 2 Phosphatidylglycerol dioctadecanoyl <=> Glycerol + Stearoylcardiolipin (B. subtilis) in the cytosol. stearoyl-cardiolipin synthase, encoded by XBJ1_RS10205.
- 2 Diisoheptadecanoylphosphatidylglycerol <=> Glycerol + Isoheptadecanoylcardiolipin (B. subtilis) in the cytosol. isoheptadecanoyl-cardiolipin synthase, encoded by XBJ1_RS10205.
- 2 Dianteisoheptadecanoylphosphatidylglycerol <=> Glycerol + Anteisoheptadecanoylcardiolipin (B. subtilis) in the cytosol. anteisoheptadecanoyl-cardiolipin synthase, encoded by XBJ1_RS10205.
- 2 Phosphatidylglycerol ditetradecanoyl <=> Glycerol + Myristoylcardiolipin (B. subtilis) in the cytosol. myristoyl-cardiolipin synthase, encoded by XBJ1_RS10205.
- 2 Diisopentadecanoylphosphatidylglycerol <=> Glycerol + Isopentadecanoylcardiolipin (B. subtilis) in the cytosol. isopentadecanoyl-cardiolipin synthase, encoded by XBJ1_RS10205.
- 2 Phosphatidylglycerol dihexadecanoyl <=> Glycerol + Palmitoylcardiolipin (B. subtilis) in the cytosol. palmitoyl-cardiolipin synthase, encoded by XBJ1_RS10205.
- 2 Diisotetradecanoylphosphatidylglycerol <=> Glycerol + Isotetradecanoylcardiolipin (B. subtilis) in the cytosol. isotetradecanoyl-cardiolipin synthase, encoded by XBJ1_RS10205.
- 2 Dianteisopentadecanoylphosphatidylglycerol <=> Glycerol + Anteisopentadecanoylcardiolipin (B. subtilis) in the cytosol. anteisopentadecanoyl-cardiolipin synthase, encoded by XBJ1_RS10205.
- 35.5403 H2O + 40.1102 ATP + 0.00309647 NAD + 0.00309647 NADP + 0.00309647 CoA + 0.00309647 FAD + 0.00309647 Pyridoxal phosphate + 0.00309647 S-Adenosyl-L-methionine + 0.219088 L-Glutamate + 0.00309647 Heme + 0.00309647 Mn2+ + 0.50987 Glycine + 0.00309647 Zn2+ + 0.427934 L-Alanine + 0.135407 GTP + 0.285438 L-Lysine + 0.200831 L-Aspartate + 0.00309647 GSH + 0.00309647 Sulfate + 0.246697 L-Arginine + 0.0841036 CTP + 0.219088 L-Glutamine + 0.179456 L-Serine + 0.00309647 TPP + 0.00309647 Cu2+ + 0.127801 L-Methionine + 0.0908319 UTP + 0.00309647 Ca2+ + 0.0472019 L-Tryptophan + 0.154519 L-Phenylalanine + 0.120677 L-Tyrosine + 0.0761465 L-Cysteine + 0.00309647 Tetrahydrofolate + 0.00309647 Cl- + 0.375389 L-Leucine + 0.0176236 dATP + 0.00309647 Putrescine + 0.0792636 L-Histidine + 0.184355 L-Proline + 0.200831 L-Asparagine + 0.00309647 Co2+ + 0.352233 L-Valine + 0.211073 L-Threonine + 0.00309647 Calomide + 0.00309647 10-Formyltetrahydrofolate + 0.00309647 K+ + 0.00309647 Riboflavin + 0.0144193 dGTP + 0.00309647 Mg + 0.00309647 Spermidine + 0.241799 L-Isoleucine + 0.00309647 5-Methyltetrahydrofolate + 0.0144193 dCTP + 0.0176236 TTP + 0.00309647 Siroheme + 0.0250106 Bactoprenyl diphosphate + 0.00309647 Fe2+ + 0.00309647 fe3 + 0.00309647 ACP + 0.00309647 2-Demethylmenaquinone 8 + 0.0250106 core oligosaccharide lipid A + 0.00309647 Menaquinone 8 + 0.010648 phosphatidylethanolamine dioctadecanoyl + 0.010648 Phosphatidylglycerol dioctadecanoyl + 0.00309647 Ubiquinone-8 + 0.0250106 Peptidoglycan polymer (n subunits) + 0.010648 Diisoheptadecanoylphosphatidylethanolamine + 0.010648 Dianteisoheptadecanoylphosphatidylethanolamine + 0.010648 Diisoheptadecanoylphosphatidylglycerol + 0.010648 Dianteisoheptadecanoylphosphatidylglycerol + 0.010648 Stearoylcardiolipin (B. subtilis) + 0.010648 Isoheptadecanoylcardiolipin (B. subtilis) + 0.010648 Anteisoheptadecanoylcardiolipin (B. subtilis) + Protein biosynthesis + DNA replication + RNA transcription => 40 ADP + 39.9969 Phosphate + 0.484604 PPi + 40 H+ + 0.00309647 Dimethylbenzimidazole + 0.00309647 Cobinamide + Biomass + 0.00309647 apo-ACP + 0.0250106 Peptidoglycan polymer (n-1 subunits) in the cytosol. GramNegativeBiomass auto biomass, no gene assigned.
- Undecaprenyl-diphospho-N-acetylmuramoyl--N-acetylglucosamine-L-ala-D-glu-meso-2-6-diaminopimeloyl-D-ala-D-ala + Peptidoglycan polymer (n-1 subunits) <=> Bactoprenyl diphosphate + Peptidoglycan polymer (n subunits) in the cytosol. Peptidoglycan subunit synthesis, encoded by XBJ1_RS00295 and XBJ1_RS15650.
- ATP + 1,2-Diisohexadecanoyl-sn-glycerol <=> ADP + 1,2-diisohexadecanoyl-sn-glycerol 3-phosphate in the cytosol. isohexadecanoyl-Diacylglycerol kinase (EC 2.7.1.107), encoded by XBJ1_RS17050.
- Glycerol-3-phosphate + fa6coa => CoA + 1-isohexadecanoyl-sn-glycerol 3-phosphate in the cytosol. isohexadecanoyl-glycerol-3-phosphate O-acyltransferase (EC 2.3.1.15), encoded by XBJ1_RS17055 or (XBJ1_RS12070 and XBJ1_RS07830).
- CoA + 2 H+ + 14-methyl-pentadecanoyl-ACP <=> fa6coa + ACP in the cytosol. 14-methyl-pentadecanoyl-ACP:[acyl-carrier-protein] transferase (EC 2.3.1.0), encoded by XBJ1_RS11435 and XBJ1_RS11425 and XBJ1_RS12060.
- CoA + Myristoyl-ACP <=> Myristoyl-CoA + ACP in the cytosol. [Acyl-carrier-protein] acetyltransferase, encoded by XBJ1_RS11435 and XBJ1_RS11425 and XBJ1_RS12060.
- Glycerol-3-phosphate + Myristoyl-CoA => CoA + 1-tetradecanoyl-sn-glycerol 3-phosphate in the cytosol. myristoyl-glycerol-3-phosphate O-acyltransferase (EC 2.3.1.15), encoded by XBJ1_RS17055 or (XBJ1_RS12070 and XBJ1_RS07830).
- H+ + Myristoyl-CoA + 1-tetradecanoyl-sn-glycerol 3-phosphate => CoA + 1,2-ditetradecanoyl-sn-glycerol 3-phosphate in the cytosol. myristoyl-1-acylglycerol-3-phosphate O-acyltransferase (EC 2.3.1.51), encoded by XBJ1_RS18425 and XBJ1_RS07730.
- CoA + H+ + Octodecanoyl-ACP <=> strcoa + ACP in the cytosol. stearyl-ACP:[acyl-carrier-protein] transferase (EC 2.3.1.3), encoded by XBJ1_RS11435 and XBJ1_RS11425 and XBJ1_RS12060.
- H+ + strcoa + 1-octadecanoyl-sn-glycerol 3-phosphate => CoA + 1,2-dioctadecanoyl-sn-glycerol 3-phosphate in the cytosol. stearoyl-1-acylglycerol-3-phosphate O-acyltransferase (EC 2.3.1.51), encoded by XBJ1_RS18425 and XBJ1_RS07730.
- CoA + 2 H+ + 13-methyl-tetra-decanoyl-ACP <=> fa3coa + ACP in the cytosol. 13-methyl-tetra-decanoyl-ACP:[acyl-carrier-protein] transferase (EC 2.3.1.0), encoded by XBJ1_RS11435 and XBJ1_RS11425 and XBJ1_RS12060.
- Glycerol-3-phosphate + fa3coa => CoA + 1-isopentadecanoyl-sn-glycerol 3-phosphate in the cytosol. isopentadecanoyl-glycerol-3-phosphate O-acyltransferase (EC 2.3.1.15), encoded by XBJ1_RS17055 or (XBJ1_RS12070 and XBJ1_RS07830).
- fa3coa + 1-isopentadecanoyl-sn-glycerol 3-phosphate => CoA + H+ + 1,2-diisopentadecanoyl-sn-glycerol 3-phosphate in the cytosol. isopentadecanoyl-1-acylglycerol-3-phosphate O-acyltransferase (EC 2.3.1.51), encoded by XBJ1_RS18425 and XBJ1_RS07730.
- ATP + 1,2-Diisopentadecanoyl-sn-glycerol <=> ADP + 1,2-diisopentadecanoyl-sn-glycerol 3-phosphate in the cytosol. isopentadecanoyl-Diacylglycerol kinase (EC 2.7.1.107), encoded by XBJ1_RS17050.
- CTP + 1,2-diisopentadecanoyl-sn-glycerol 3-phosphate <=> PPi + H+ + CDP-1,2-diisopentadecanoylglycerol in the cytosol. isopentadecanoyl-phosphatidate cytidylyltransferase (EC 2.7.7.41), encoded by XBJ1_RS18420 and XBJ1_RS02585.
- Glycerol-3-phosphate + CDP-1,2-diisopentadecanoylglycerol <=> CMP + Diisopentadecanoylphosphatidylglycerophosphate in the cytosol. isopentadecanoyl-CDPdiacylglycerol:sn-glycerol-3-phosphate 3-phosphatidyltransferase (EC 2.7.8.5), encoded by XBJ1_RS11345 and XBJ1_RS09375.
- H2O + Diisopentadecanoylphosphatidylglycerophosphate => Phosphate + H+ + Diisopentadecanoylphosphatidylglycerol in the cytosol. isopentadecanoyl-Phosphatidylglycerophosphate phosphohydrolase (EC 3.1.3.27), encoded by XBJ1_RS07170.
- L-Serine + CDP-1,2-diisopentadecanoylglycerol => CMP + 2 H+ + Diisopentadecanoylphosphatidylserine in the cytosol. isopentadecanoyl-CDPdiacylglycerol-serine O-phosphatidyltransferase (EC 2.7.8.8), encoded by XBJ1_RS13805.
- 2 H+ + Diisopentadecanoylphosphatidylserine <=> CO2 + Diisopentadecanoylphosphatidylethanolamine in the cytosol. isopentadecanoyl-phosphatidylserine decarboxylase (EC 4.1.1.65), encoded by XBJ1_RS17620.
- 2-Methylbutyryl-CoA + ACP <=> CoA + H+ + 2-methylbutyryl-ACP in the cytosol. 2-methylbutanoyl-CoA:[acyl-carrier-protein] transferase (EC 2.3.1.0), encoded by XBJ1_RS11435 and XBJ1_RS11425 and XBJ1_RS12060.
- Malonyl-acyl-carrierprotein- + 2-methylbutyryl-ACP => CO2 + ACP + 4-methyl-3-oxo-hexanoyl-ACP in the cytosol. 4-methyl-3-oxo-hexanoyl-ACP:malonyl-[acyl-carrier-protein] C-acyltransferase (decarboxylating) (EC 2.3.1.0), encoded by XBJ1_RS12065 and XBJ1_RS16630 and XBJ1_RS12045 and XBJ1_RS16605.
- Isobutyryl-CoA + ACP <=> CoA + H+ + isobutyryl-ACP in the cytosol. 2-methylpropionyl-CoA:[acyl-carrier-protein] transferase (EC 2.3.1.0), encoded by XBJ1_RS11435 and XBJ1_RS11425 and XBJ1_RS12060.
- Malonyl-acyl-carrierprotein- + isobutyryl-ACP => CO2 + ACP + 4-methyl-3-oxo-pentanoyl-ACP in the cytosol. 2-methylpropionyl-ACP:malonyl-[acyl-carrier-protein] C-acyltransferase (decarboxylating) (EC 2.3.1.0), encoded by XBJ1_RS12065 and XBJ1_RS16630 and XBJ1_RS12045 and XBJ1_RS16605.
- CoA + 2 H+ + 14-methyl-hexa-decanoyl-ACP <=> fa12coa + ACP in the cytosol. 14-methyl-hexa-decanoyl-ACP:[acyl-carrier-protein] transferase (EC 2.3.1.0), encoded by XBJ1_RS11435 and XBJ1_RS11425 and XBJ1_RS12060.
- fa12coa + 1-anteisoheptadecanoyl-sn-glycerol 3-phosphate => CoA + H+ + 1,2-dianteisoheptadecanoyl-sn-glycerol 3-phosphate in the cytosol. anteisoheptadecanoyl-1-acylglycerol-3-phosphate O-acyltransferase (EC 2.3.1.51), encoded by XBJ1_RS18425 and XBJ1_RS07730.
- ATP + 1,2-Dianteisoheptadecanoyl-sn-glycerol <=> ADP + 1,2-dianteisoheptadecanoyl-sn-glycerol 3-phosphate in the cytosol. anteisoheptadecanoyl-Diacylglycerol kinase (EC 2.7.1.107), encoded by XBJ1_RS17050.
- CTP + 1,2-dianteisoheptadecanoyl-sn-glycerol 3-phosphate <=> PPi + H+ + CDP-1,2-dianteisoheptadecanoylglycerol in the cytosol. anteisoheptadecanoyl-phosphatidate cytidylyltransferase (EC 2.7.7.41), encoded by XBJ1_RS18420 and XBJ1_RS02585.
- L-Serine + CDP-1,2-dianteisoheptadecanoylglycerol => CMP + 2 H+ + Dianteisoheptadecanoylphosphatidylserine in the cytosol. anteisoheptadecanoyl-CDPdiacylglycerol-serine O-phosphatidyltransferase (EC 2.7.8.8), encoded by XBJ1_RS13805.
- 2 H+ + Dianteisoheptadecanoylphosphatidylserine <=> CO2 + Dianteisoheptadecanoylphosphatidylethanolamine in the cytosol. anteisoheptadecanoyl-phosphatidylserine decarboxylase (EC 4.1.1.65), encoded by XBJ1_RS17620.
- Glycerol-3-phosphate + CDP-1,2-dianteisoheptadecanoylglycerol <=> CMP + Dianteisoheptadecanoylphosphatidylglycerophosphate in the cytosol. anteisoheptadecanoyl-CDPdiacylglycerol:sn-glycerol-3-phosphate 3-phosphatidyltransferase (EC 2.7.8.5), encoded by XBJ1_RS11345 and XBJ1_RS09375.
- H2O + Dianteisoheptadecanoylphosphatidylglycerophosphate => Phosphate + H+ + Dianteisoheptadecanoylphosphatidylglycerol in the cytosol. anteisoheptadecanoyl-Phosphatidylglycerophosphate phosphohydrolase (EC 3.1.3.27), encoded by XBJ1_RS07170.
- Glycerol-3-phosphate + fa12coa => CoA + 1-anteisoheptadecanoyl-sn-glycerol 3-phosphate in the cytosol. anteisoheptadecanoyl-glycerol-3-phosphate O-acyltransferase (EC 2.3.1.15), encoded by XBJ1_RS17055 or (XBJ1_RS12070 and XBJ1_RS07830).
- CoA + 2 H+ + 12-methyl-tetra-decanoyl-ACP <=> fa4coa + ACP in the cytosol. 12-methyl-tetra-decanoyl-ACP:[acyl-carrier-protein] transferase (EC 2.3.1.0), encoded by XBJ1_RS11435 and XBJ1_RS11425 and XBJ1_RS12060.
- Glycerol-3-phosphate + fa4coa => CoA + 1-anteisopentadecanoyl-sn-glycerol 3-phosphate in the cytosol. anteisopentadecanoyl-glycerol-3-phosphate O-acyltransferase (EC 2.3.1.15), encoded by XBJ1_RS17055 or (XBJ1_RS12070 and XBJ1_RS07830).
- fa4coa + 1-anteisopentadecanoyl-sn-glycerol 3-phosphate => CoA + H+ + 1,2-dianteisopentadecanoyl-sn-glycerol 3-phosphate in the cytosol. anteisopentadecanoyl-1-acylglycerol-3-phosphate O-acyltransferase (EC 2.3.1.51), encoded by XBJ1_RS18425 and XBJ1_RS07730.
- CTP + 1,2-dianteisopentadecanoyl-sn-glycerol 3-phosphate <=> PPi + H+ + CDP-1,2-dianteisopentadecanoylglycerol in the cytosol. anteisopentadecanoyl-phosphatidate cytidylyltransferase (EC 2.7.7.41), encoded by XBJ1_RS18420 and XBJ1_RS02585.
- L-Serine + CDP-1,2-dianteisopentadecanoylglycerol => CMP + 2 H+ + Dianteisopentadecanoylphosphatidylserine in the cytosol. anteisopentadecanoyl-CDPdiacylglycerol-serine O-phosphatidyltransferase (EC 2.7.8.8), encoded by XBJ1_RS13805.
- 2 H+ + Dianteisopentadecanoylphosphatidylserine <=> CO2 + Dianteisopentadecanoylphosphatidylethanolamine in the cytosol. anteisopentadecanoyl-phosphatidylserine decarboxylase (EC 4.1.1.65), encoded by XBJ1_RS17620.
- Glycerol-3-phosphate + CDP-1,2-dianteisopentadecanoylglycerol <=> CMP + Dianteisopentadecanoylphosphatidylglycerophosphate in the cytosol. anteisopentadecanoyl-CDPdiacylglycerol:sn-glycerol-3-phosphate 3-phosphatidyltransferase (EC 2.7.8.5), encoded by XBJ1_RS11345 and XBJ1_RS09375.
- H2O + Dianteisopentadecanoylphosphatidylglycerophosphate => Phosphate + H+ + Dianteisopentadecanoylphosphatidylglycerol in the cytosol. anteisopentadecanoyl-Phosphatidylglycerophosphate phosphohydrolase (EC 3.1.3.27), encoded by XBJ1_RS07170.
- ATP + 1,2-Dianteisopentadecanoyl-sn-glycerol <=> ADP + 1,2-dianteisopentadecanoyl-sn-glycerol 3-phosphate in the cytosol. anteisopentadecanoyl-Diacylglycerol kinase (EC 2.7.1.107), encoded by XBJ1_RS17050.
- CoA + 2 H+ + 12-methyl-tridecanoyl-ACP <=> fa1coa + ACP in the cytosol. 12-methyl-tridecanoyl-ACP:[acyl-carrier-protein] transferase (EC 2.3.1.0), encoded by XBJ1_RS11435 and XBJ1_RS11425 and XBJ1_RS12060.
- fa1coa + 1-isotetradecanoyl-sn-glycerol 3-phosphate => CoA + H+ + 1,2-diisotetradecanoyl-sn-glycerol 3-phosphate in the cytosol. isotetradecanoyl-1-acylglycerol-3-phosphate O-acyltransferase (EC 2.3.1.51), encoded by XBJ1_RS18425 and XBJ1_RS07730.
- CTP + 1,2-diisotetradecanoyl-sn-glycerol 3-phosphate <=> PPi + H+ + CDP-1,2-diisotetradecanoylglycerol in the cytosol. isotetradecanoyl-phosphatidate cytidylyltransferase (EC 2.7.7.41), encoded by XBJ1_RS18420 and XBJ1_RS02585.
- L-Serine + CDP-1,2-diisotetradecanoylglycerol => CMP + 2 H+ + Diisotetradecanoylphosphatidylserine in the cytosol. isotetradecanoyl-CDPdiacylglycerol-serine O-phosphatidyltransferase (EC 2.7.8.8), encoded by XBJ1_RS13805.
- 2 H+ + Diisotetradecanoylphosphatidylserine <=> CO2 + Diisotetradecanoylphosphatidylethanolamine in the cytosol. isotetradecanoyl-phosphatidylserine decarboxylase (EC 4.1.1.65), encoded by XBJ1_RS17620.
- Glycerol-3-phosphate + CDP-1,2-diisotetradecanoylglycerol <=> CMP + Diisotetradecanoylphosphatidylglycerophosphate in the cytosol. isotetradecanoyl-CDPdiacylglycerol:sn-glycerol-3-phosphate 3-phosphatidyltransferase (EC 2.7.8.5), encoded by XBJ1_RS11345 and XBJ1_RS09375.
- H2O + Diisotetradecanoylphosphatidylglycerophosphate => Phosphate + H+ + Diisotetradecanoylphosphatidylglycerol in the cytosol. isotetradecanoyl-Phosphatidylglycerophosphate phosphohydrolase (EC 3.1.3.27), encoded by XBJ1_RS07170.
- ATP + 1,2-Diisotetradecanoyl-sn-glycerol <=> ADP + 1,2-diisotetradecanoyl-sn-glycerol 3-phosphate in the cytosol. isotetradecanoyl-Diacylglycerol kinase (EC 2.7.1.107), encoded by XBJ1_RS17050.
- Glycerol-3-phosphate + fa1coa => CoA + 1-isotetradecanoyl-sn-glycerol 3-phosphate in the cytosol. isotetradecanoyl-glycerol-3-phosphate O-acyltransferase (EC 2.3.1.15), encoded by XBJ1_RS17055 or (XBJ1_RS12070 and XBJ1_RS07830).
- CoA + 2 H+ + 15-methyl-hexa-decanoyl-ACP <=> fa11coa + ACP in the cytosol. 15-methyl-hexa-decanoyl-ACP:[acyl-carrier-protein] transferase (EC 2.3.1.0), encoded by XBJ1_RS11435 and XBJ1_RS11425 and XBJ1_RS12060.
- Glycerol-3-phosphate + fa11coa => CoA + 1-isoheptadecanoyl-sn-glycerol 3-phosphate in the cytosol. isoheptadecanoyl-glycerol-3-phosphate O-acyltransferase (EC 2.3.1.15), encoded by XBJ1_RS17055 or (XBJ1_RS12070 and XBJ1_RS07830).
- fa11coa + 1-isoheptadecanoyl-sn-glycerol 3-phosphate => CoA + H+ + 1,2-diisoheptadecanoyl-sn-glycerol 3-phosphate in the cytosol. isoheptadecanoyl-1-acylglycerol-3-phosphate O-acyltransferase (EC 2.3.1.51), encoded by XBJ1_RS18425 and XBJ1_RS07730.
- ATP + 1,2-Diisoheptadecanoyl-sn-glycerol <=> ADP + 1,2-diisoheptadecanoyl-sn-glycerol 3-phosphate in the cytosol. isoheptadecanoyl-Diacylglycerol kinase (EC 2.7.1.107), encoded by XBJ1_RS17050.
- CTP + 1,2-diisoheptadecanoyl-sn-glycerol 3-phosphate <=> PPi + H+ + CDP-1,2-diisoheptadecanoylglycerol in the cytosol. isoheptadecanoyl-phosphatidate cytidylyltransferase (EC 2.7.7.41), encoded by XBJ1_RS18420 and XBJ1_RS02585.
- L-Serine + CDP-1,2-diisoheptadecanoylglycerol => CMP + 2 H+ + Diisoheptadecanoylphosphatidylserine in the cytosol. isoheptadecanoyl-CDPdiacylglycerol-serine O-phosphatidyltransferase (EC 2.7.8.8), encoded by XBJ1_RS13805.
- 2 H+ + Diisoheptadecanoylphosphatidylserine <=> CO2 + Diisoheptadecanoylphosphatidylethanolamine in the cytosol. isoheptadecanoyl-phosphatidylserine decarboxylase (EC 4.1.1.65), encoded by XBJ1_RS17620.
- Glycerol-3-phosphate + CDP-1,2-diisoheptadecanoylglycerol <=> CMP + Diisoheptadecanoylphosphatidylglycerophosphate in the cytosol. isoheptadecanoyl-CDPdiacylglycerol:sn-glycerol-3-phosphate 3-phosphatidyltransferase (EC 2.7.8.5), encoded by XBJ1_RS11345 and XBJ1_RS09375.
- H2O + Diisoheptadecanoylphosphatidylglycerophosphate => Phosphate + H+ + Diisoheptadecanoylphosphatidylglycerol in the cytosol. isoheptadecanoyl-Phosphatidylglycerophosphate phosphohydrolase (EC 3.1.3.27), encoded by XBJ1_RS07170.
- Isovaleryl-CoA + ACP <=> CoA + H+ + isovaleryl-ACP in the cytosol. 3-methylbutanoyl-CoA:[acyl-carrier-protein] transferase (EC 2.3.1.0), encoded by XBJ1_RS11435 and XBJ1_RS11425 and XBJ1_RS12060.
- Malonyl-acyl-carrierprotein- + isovaleryl-ACP => CO2 + ACP + 5-methyl-3-oxo-hexanoyl-ACP in the cytosol. 3-methylbutanoyl-ACP:malonyl-[acyl-carrier-protein] C-acyltransferase (decarboxylating) (EC 2.3.1.0), encoded by XBJ1_RS12065 and XBJ1_RS16630 and XBJ1_RS12045 and XBJ1_RS16605.
- Lauroyl-CoA + ACP => CoA + Dodecanoyl-ACP in the cytosol. [Acyl-carrier-protein] acetyltransferase, no gene assigned.
- NADPH + H+ + 5-methyl-3-oxo-hexanoyl-ACP <=> NADP + 5-methyl-3-hydroxy-hexanoyl-ACP in the cytosol. 5-methyl-3-oxo-hexanoyl-ACP:NADP+ oxidoreductase (EC 1.1.1.0), encoded by XBJ1_RS12455 and XBJ1_RS11530 and XBJ1_RS06035 and XBJ1_RS12055.
- 5-methyl-3-hydroxy-hexanoyl-ACP => H2O + 5-methyl-trans-hex-2-enoyl-ACP in the cytosol. 5-methyl-3-hydroxy-hexanoyl-ACP hydro-lyase (EC 4.2.1.0), no gene assigned.
- NADH + H+ + 5-methyl-trans-hex-2-enoyl-ACP => NAD + 5-methyl-hexanoyl-ACP in the cytosol. 5-methyl-trans-hex-2-enoyl-ACP:NAD+ oxidoreductase (A-specific) (EC 1.3.1.0), encoded by XBJ1_RS10490.
- Malonyl-acyl-carrierprotein- + 5-methyl-hexanoyl-ACP => CO2 + ACP + 7-methyl-3-oxo-octanoyl-ACP in the cytosol. 5-methyl-hexanoyl-ACP:malonyl-[acyl-carrier-protein] C-acyltransferase (decarboxylating) (EC 2.3.1.0), encoded by XBJ1_RS12065 and XBJ1_RS16630 and XBJ1_RS12045 and XBJ1_RS16605.
- NADPH + H+ + 7-methyl-3-oxo-octanoyl-ACP <=> NADP + 7-methyl-3-hydroxy-octanoyl-ACP in the cytosol. 7-methyl-3-oxo-octanoyl-ACP:NADP+ oxidoreductase (EC 1.1.1.0), encoded by XBJ1_RS12455 and XBJ1_RS11530 and XBJ1_RS06035 and XBJ1_RS12055.
- 7-methyl-3-hydroxy-octanoyl-ACP => H2O + 7-methyl-trans-oct-2-enoyl-ACP in the cytosol. 7-methyl-3-hydroxy-octanoyl-ACP hydro-lyase (EC 4.2.1.0), no gene assigned.
- NADH + H+ + 7-methyl-trans-oct-2-enoyl-ACP => NAD + 7-methyl-octanoyl-ACP in the cytosol. 7-methyl-trans-oct-2-enoyl-ACP:NAD+ oxidoreductase (A-specific) (EC 1.3.1.0), encoded by XBJ1_RS10490.
- Malonyl-acyl-carrierprotein- + 7-methyl-octanoyl-ACP => CO2 + ACP + 9-methyl-3-oxo-decanoyl-ACP in the cytosol. 7-methyl-octanoyl-ACP:malonyl-[acyl-carrier-protein] C-acyltransferase (decarboxylating) (EC 2.3.1.0), encoded by XBJ1_RS12065 and XBJ1_RS16630 and XBJ1_RS12045 and XBJ1_RS16605.
- NADPH + H+ + 9-methyl-3-oxo-decanoyl-ACP <=> NADP + 9-methyl-3-hydroxy-decanoyl-ACP in the cytosol. 9-methyl-3-oxo-decanoyl-ACP:NADP+ oxidoreductase (EC 1.1.1.0), encoded by XBJ1_RS12455 and XBJ1_RS11530 and XBJ1_RS06035 and XBJ1_RS12055.
- 9-methyl-3-hydroxy-decanoyl-ACP => H2O + 9-methyl-trans-dec-2-enoyl-ACP in the cytosol. 9-methyl-3-hydroxy-decanoyl-ACP hydro-lyase (EC 4.2.1.0), no gene assigned.
- NADH + H+ + 9-methyl-trans-dec-2-enoyl-ACP => NAD + 9-methyl-decanoyl-ACP in the cytosol. 9-methyl-trans-dec-2-enoyl-ACP:NAD+ oxidoreductase (A-specific) (EC 1.3.1.0), encoded by XBJ1_RS10490.
- Malonyl-acyl-carrierprotein- + 9-methyl-decanoyl-ACP => CO2 + ACP + 11-methyl-3-oxo-dodecanoyl-ACP in the cytosol. 9-methyl-decanoyl-ACP:malonyl-[acyl-carrier-protein] C-acyltransferase (decarboxylating) (EC 2.3.1.0), encoded by XBJ1_RS12065 and XBJ1_RS16630 and XBJ1_RS12045 and XBJ1_RS16605.
- NADPH + H+ + 11-methyl-3-oxo-dodecanoyl-ACP <=> NADP + 11-methyl-3-hydroxy-dodecanoyl-ACP in the cytosol. 11-methyl-3-oxo-dodecanoyl-ACP:NADP+ oxidoreductase (EC 1.1.1.0), encoded by XBJ1_RS12455 and XBJ1_RS11530 and XBJ1_RS06035 and XBJ1_RS12055.
- 11-methyl-3-hydroxy-dodecanoyl-ACP => H2O + 11-methyl-trans-dodec-2-enoyl-ACP in the cytosol. 11-methyl-3-hydroxy-dodecanoyl-ACP hydro-lyase (EC 4.2.1.0), no gene assigned.
- NADH + H+ + 11-methyl-trans-dodec-2-enoyl-ACP => NAD + 11-methyl-dodecanoyl-ACP in the cytosol. 11-methyl-trans-dodec-2-enoyl-ACP:NAD+ oxidoreductase (A-specific) (EC 1.3.1.0), encoded by XBJ1_RS10490.
- Malonyl-acyl-carrierprotein- + 11-methyl-dodecanoyl-ACP => CO2 + ACP + 13-methyl-3-oxo-tetra-decanoyl-ACP in the cytosol. 11-methyl-dodecanoyl-ACP:malonyl-[acyl-carrier-protein] C-acyltransferase (decarboxylating) (EC 2.3.1.0), encoded by XBJ1_RS12065 and XBJ1_RS16630 and XBJ1_RS12045 and XBJ1_RS16605.
- NADPH + H+ + 13-methyl-3-oxo-tetra-decanoyl-ACP <=> NADP + 13-methyl-3-hydroxy-tetra-decanoyl-ACP in the cytosol. 13-methyl-3-oxo-tetra-decanoyl-ACP:NADP+ oxidoreductase (EC 1.1.1.0), encoded by XBJ1_RS12455 and XBJ1_RS11530 and XBJ1_RS06035 and XBJ1_RS12055.
- 13-methyl-3-hydroxy-tetra-decanoyl-ACP => H2O + 13-methyl-trans-tetra-dec-2-enoyl-ACP in the cytosol. 13-methyl-3-hydroxy-tetra-decanoyl-ACP hydro-lyase (EC 4.2.1.0), no gene assigned.
- NADH + H+ + 13-methyl-trans-tetra-dec-2-enoyl-ACP => NAD + 13-methyl-tetra-decanoyl-ACP in the cytosol. 13-methyl-trans-tetra-dec-2-enoyl-ACP:NAD+ oxidoreductase (A-specific) (EC 1.3.1.0), encoded by XBJ1_RS10490.
- Malonyl-acyl-carrierprotein- + 13-methyl-tetra-decanoyl-ACP => CO2 + ACP + 15-methyl-3-oxo-hexa-decanoyl-ACP in the cytosol. 13-methyl-tetra-decanoyl-ACP:malonyl-[acyl-carrier-protein] C-acyltransferase (decarboxylating) (EC 2.3.1.0), encoded by XBJ1_RS12065 and XBJ1_RS16630 and XBJ1_RS12045 and XBJ1_RS16605.
- NADPH + H+ + 15-methyl-3-oxo-hexa-decanoyl-ACP <=> NADP + 15-methyl-3-hydroxy-hexa-decanoyl-ACP in the cytosol. 15-methyl-3-oxo-hexa-decanoyl-ACP:NADP+ oxidoreductase (EC 1.1.1.0), encoded by XBJ1_RS12455 and XBJ1_RS11530 and XBJ1_RS06035 and XBJ1_RS12055.
- 15-methyl-3-hydroxy-hexa-decanoyl-ACP => H2O + 15-methyl-trans-hexa-dec-2-enoyl-ACP in the cytosol. 15-methyl-3-hydroxy-hexa-decanoyl-ACP hydro-lyase (EC 4.2.1.0), no gene assigned.
- NADH + H+ + 15-methyl-trans-hexa-dec-2-enoyl-ACP => NAD + 15-methyl-hexa-decanoyl-ACP in the cytosol. 15-methyl-trans-hexa-dec-2-enoyl-ACP:NAD+ oxidoreductase (A-specific) (EC 1.3.1.0), encoded by XBJ1_RS10490.
- NADPH + H+ + 4-methyl-3-oxo-pentanoyl-ACP <=> NADP + 4-methyl-3-hydroxy-pentanoyl-ACP in the cytosol. 4-methyl-3-oxo-pentanoyl-ACP:NADP+ oxidoreductase (EC 1.1.1.0), encoded by XBJ1_RS12455 and XBJ1_RS11530 and XBJ1_RS06035 and XBJ1_RS12055.
- NADPH + H+ + 4-methyl-3-oxo-hexanoyl-ACP <=> NADP + 4-methyl-3-hydroxy-hexanoyl-ACP in the cytosol. 4-methyl-3-oxo-hexanoyl-ACP:NADP+ oxidoreductase (EC 1.1.1.0), encoded by XBJ1_RS12455 and XBJ1_RS11530 and XBJ1_RS06035 and XBJ1_RS12055.
- 4-methyl-3-hydroxy-hexanoyl-ACP => H2O + 4-methyl-trans-hex-2-enoyl-ACP in the cytosol. 4-methyl-3-hydroxy-hexanoyl-ACP hydro-lyase (EC 4.2.1.0), no gene assigned.
- NADH + H+ + 4-methyl-trans-hex-2-enoyl-ACP => NAD + 4-methyl-hexanoyl-ACP in the cytosol. 4-methyl-trans-hex-2-enoyl-ACP:NAD+ oxidoreductase (A-specific) (EC 1.3.1.0), encoded by XBJ1_RS10490.